One subsystem of Path2Models BMID000000142198, a genome-scale metabolic model of Campylobacter jejuni subsp. jejuni serotype HS21 (strain M1 / 99/308): 1 reaction and 1 gene.
The model assigns no subsystems; reactions are grouped by the KEGG pathway of their KEGG reaction, so a group may be only a fragment of its pathway. Arrows are two-way because the pipeline did not curate directions.

1. R05976_c, EC 2.4.99.18
   Dolichyl diphosphate + MNXM9288 ⇌ Protein asparagine + MNXM9308  (intracellular)
   Genes: CJM1_1104

Subsystem: Various types of N-glycan biosynthesis